A KEGG organism pathway
Organism: Methanobacterium alkalithermotolerans (Prokaryotes > Archaea > Methanobacteriota > Methanobacterium)
Genes are placed on KEGG's reference pathway by orthology. The organism may not use every step.

Reaction sequence 1
1. Uroporphyrinogen III => Precorrin 2. 2 S-Adenosyl-L-methionine + Uroporphyrinogen III <=> 2 S-Adenosyl-L-homocysteine + Precorrin 2 (R03194, EC 2.1.1.107). Catalysed by uroporphyrin-III C-methyltransferase: cobA (HYG87_10220).
2. Precorrin 2 => Sirohydrochlorin. Precorrin 2 + NAD+ <=> Sirohydrochlorin + NADH + H+ (R03947, EC 1.3.1.76). Catalysed by precorrin-2 dehydrogenase: HYG87_04440.
3. Sirohydrochlorin => Cobalt-sirohydrochlorin. Sirohydrochlorin + Cobalt ion <=> Cobalt-sirohydrochlorin + 2 H+ (R05807, EC 4.99.1.3). Catalysed by sirohydrochlorin cobalto/nickelchelatase: cfbA (HYG87_06215).
4. Cobalt-sirohydrochlorin => Cobalt-factor III. Cobalt-sirohydrochlorin + S-Adenosyl-L-methionine <=> Cobalt-factor III + S-Adenosyl-L-homocysteine (R05808, EC 2.1.1.151). Catalysed by precorrin-2/cobalt-factor-2 C20-methyltransferase: cobI (HYG87_05980).
5. Cobalt-factor III => Cobalt-precorrin 4. S-Adenosyl-L-methionine + Cobalt-factor III + Reduced acceptor <=> S-Adenosyl-L-homocysteine + Cobalt-precorrin 4 + Acceptor (R11580, EC 2.1.1.272). Catalysed by precorrin-3B C17-methyltransferase / cobalt-factor III methyltransferase: cobJ (HYG87_06245).
6. Cobalt-precorrin 4 => Cobalt-precorrin 5A. Cobalt-precorrin 4 + S-Adenosyl-L-methionine <=> Cobalt-precorrin 5A + S-Adenosyl-L-homocysteine (R05810, EC 2.1.1.271). Catalysed by precorrin-4/cobalt-precorrin-4 C11-methyltransferase: cobM (HYG87_09725).
7. Cobalt-precorrin 5A => Cobalt-precorrin 5B. Cobalt-precorrin 5A + H2O <=> Cobalt-precorrin 5B + Acetaldehyde (R07772, EC 3.7.1.12). Catalysed by cobalt-precorrin 5A hydrolase: HYG87_06270.
8. Cobalt-precorrin 5B => Cobalt-precorrin 6. Cobalt-precorrin 5B + S-Adenosyl-L-methionine <=> Cobalt-precorrin 6 + S-Adenosyl-L-homocysteine (R07773, EC 2.1.1.195). Catalysed by cobalt-precorrin-5B (C1)-methyltransferase: cbiD (HYG87_03365).
9. Cobalt-precorrin 6 => Cobalt-dihydro-precorrin 6. Cobalt-precorrin 6 + NADH + H+ <=> Cobalt-dihydro-precorrin 6 + NAD+ (R05812, EC 1.3.1.106). Catalysed by precorrin-6A/cobalt-precorrin-6A reductase: cobK (HYG87_04080).
10. Cobalt-dihydro-precorrin 6 => Cobalt-precorrin 7. Cobalt-dihydro-precorrin 6 + S-Adenosyl-L-methionine <=> Cobalt-precorrin 7 + S-Adenosyl-L-homocysteine + CO2 (R07774, EC 2.1.1.196). Catalysed by cobalt-precorrin-6B (C15)-methyltransferase: cbiT (HYG87_10330).
11. Cobalt-precorrin 7 => Cobalt-precorrin 8. Cobalt-precorrin 7 + S-Adenosyl-L-methionine <=> Cobalt-precorrin 8 + S-Adenosyl-L-homocysteine (R07775, EC 2.1.1.289). Catalysed by cobalt-precorrin-7 (C5)-methyltransferase: HYG87_06865.
12. Cobalt-precorrin 8 <=> Cobyrinate (R05814, EC 5.4.99.60). Catalysed by precorrin-8X/cobalt-precorrin-8 methylmutase: HYG87_09905.
13. Cobyrinate => Cob(II)yrinate a,c diamide. Cobyrinate + 2 L-Glutamine + 2 ATP + 2 H2O <=> Cob(II)yrinate a,c diamide + 2 L-Glutamate + 2 ADP + 2 Orthophosphate (R05815, EC 6.3.5.11). Catalysed by cobyrinic acid a,c-diamide synthase: cfbB (HYG87_06495).

Reaction sequence 2
1. 2-Oxoglutarate + Acetyl-CoA => (R)-2-Hydroxybutane-1,2,4-tricarboxylate. Acetyl-CoA + H2O + 2-Oxoglutarate <=> (R)-2-Hydroxybutane-1,2,4-tricarboxylate + CoA (R00271, EC 2.3.3.14). Catalysed by methanogen homocitrate synthase: HYG87_07555.
2. (R)-2-Hydroxybutane-1,2,4-tricarboxylate => (Z)-But-1-ene-1,2,4-tricarboxylate. (R)-2-Hydroxybutane-1,2,4-tricarboxylate <=> (Z)-But-1-ene-1,2,4-tricarboxylate + H2O (R03444, EC 4.2.1.114). Catalysed by methanogen homoaconitase large subunit: HYG87_07560; methanogen homoaconitase small subunit: HYG87_03480.
3. (Z)-But-1-ene-1,2,4-tricarboxylate => Homoisocitrate. Homoisocitrate <=> (Z)-But-1-ene-1,2,4-tricarboxylate + H2O (R04371, EC 4.2.1.114). Catalysed by methanogen homoaconitase large subunit: HYG87_07560; methanogen homoaconitase small subunit: HYG87_03480.
Alternative to steps 2-3: (R)-2-Hydroxybutane-1,2,4-tricarboxylate <=> Homoisocitrate (R09720, EC 4.2.1.114). Catalysed by methanogen homoaconitase large subunit: HYG87_07560; methanogen homoaconitase small subunit: HYG87_03480.
4. Homoisocitrate => 2-Oxoadipate. Homoisocitrate + NAD+ <=> 2-Oxoadipate + CO2 + NADH + H+ (R01934, EC 1.1.1.87). Catalysed by methanogen homoisocitrate dehydrogenase: HYG87_10135.
5. 2-Oxoadipate + Acetyl-CoA => (R)-(Homo)2-citrate. 2-Oxoadipate + Acetyl-CoA + H2O <=> (R)-(Homo)2-citrate + CoA (R08331, EC 2.3.3.-). Catalysed by methanogen homocitrate synthase: HYG87_07555.
6. (R)-(Homo)2-citrate => cis-(Homo)2-aconitate. (R)-(Homo)2-citrate <=> cis-(Homo)2-aconitate + H2O (R10392, EC 4.2.1.114). Catalysed by methanogen homoaconitase large subunit: HYG87_07560; methanogen homoaconitase small subunit: HYG87_03480.
7. cis-(Homo)2-aconitate => (-)-threo-Iso(homo)2-citrate. cis-(Homo)2-aconitate + H2O <=> (-)-threo-Iso(homo)2-citrate (R10393, EC 4.2.1.114). Catalysed by methanogen homoaconitase large subunit: HYG87_07560; methanogen homoaconitase small subunit: HYG87_03480.
Alternative to steps 6-7: (R)-(Homo)2-citrate <=> (-)-threo-Iso(homo)2-citrate (R10391, EC 4.2.1.114). Catalysed by methanogen homoaconitase large subunit: HYG87_07560; methanogen homoaconitase small subunit: HYG87_03480.
8. (-)-threo-Iso(homo)2-citrate => 2-Oxopimelate. (-)-threo-Iso(homo)2-citrate + NAD+ <=> 2-Oxopimelate + CO2 + NADH + H+ (R08214, EC 1.1.1.-). Catalysed by methanogen homoisocitrate dehydrogenase: HYG87_10135.
9. 2-Oxopimelate + Acetyl-CoA => (R)-(Homo)3-citrate. 2-Oxopimelate + Acetyl-CoA + H2O <=> (R)-(Homo)3-citrate + CoA (R08332, EC 2.3.3.-). Catalysed by methanogen homocitrate synthase: HYG87_07555.
10. (R)-(Homo)3-citrate => cis-(Homo)3-aconitate. (R)-(Homo)3-citrate <=> cis-(Homo)3-aconitate + H2O (R10395, EC 4.2.1.114). Catalysed by methanogen homoaconitase large subunit: HYG87_07560; methanogen homoaconitase small subunit: HYG87_03480.
11. cis-(Homo)3-aconitate => (-)-threo-Iso(homo)3-citrate. cis-(Homo)3-aconitate + H2O <=> (-)-threo-Iso(homo)3-citrate (R10396, EC 4.2.1.114). Catalysed by methanogen homoaconitase large subunit: HYG87_07560; methanogen homoaconitase small subunit: HYG87_03480.
Alternative to steps 10-11: (R)-(Homo)3-citrate <=> (-)-threo-Iso(homo)3-citrate (R10394, EC 4.2.1.114). Catalysed by methanogen homoaconitase large subunit: HYG87_07560; methanogen homoaconitase small subunit: HYG87_03480.
12. (-)-threo-Iso(homo)3-citrate => 2-Oxosuberate. (-)-threo-Iso(homo)3-citrate + NAD+ <=> 2-Oxosuberate + CO2 + NADH + H+ (R08215, EC 1.1.1.-). Catalysed by methanogen homoisocitrate dehydrogenase: HYG87_10135.

Reaction sequence 3
1. L-Glutamine => Carbamoyl phosphate. 2 ATP + L-Glutamine + HCO3- + H2O <=> 2 ADP + Orthophosphate + L-Glutamate + Carbamoyl phosphate (R00575, EC 6.3.5.5). Catalysed by carbamoyl-phosphate synthase large subunit: HYG87_02195, carB (HYG87_04055); carbamoyl-phosphate synthase small subunit: carA (HYG87_04060).
2. Carbamoyl phosphate => N-Carbamoyl-L-aspartate. Carbamoyl phosphate + L-Aspartate <=> Orthophosphate + N-Carbamoyl-L-aspartate (R01397, EC 2.1.3.2). Catalysed by aspartate carbamoyltransferase catalytic subunit: pyrB (HYG87_06290); aspartate carbamoyltransferase regulatory subunit: pyrI (HYG87_03565).
3. N-Carbamoyl-L-aspartate => (S)-Dihydroorotate. (S)-Dihydroorotate + H2O <=> N-Carbamoyl-L-aspartate (R01993, EC 3.5.2.3). Catalysed by dihydroorotase: pyrC (HYG87_04825).
4. (S)-Dihydroorotate => Orotate. (S)-Dihydroorotate + NAD+ <=> Orotate + H+ + NADH (R01869, EC 1.3.1.14). Catalysed by dihydroorotate dehydrogenase electron transfer subunit: HYG87_05205; dihydroorotate dehydrogenase (NAD+) catalytic subunit: HYG87_05210.
5. Orotate + 5-Phospho-alpha-D-ribose 1-diphosphate => Orotidine 5'-phosphate. Orotidine 5'-phosphate + Diphosphate <=> Orotate + 5-Phospho-alpha-D-ribose 1-diphosphate (R01870, EC 2.4.2.10). Catalysed by orotate phosphoribosyltransferase: HYG87_08805.
6. Orotidine 5'-phosphate => UMP. Orotidine 5'-phosphate <=> UMP + CO2 (R00965, EC 4.1.1.23). Catalysed by orotidine-5'-phosphate decarboxylase: pyrF (HYG87_10435).

Reaction sequence 4
1. 5-Amino-6-(1-D-ribitylamino)uracil => 5-Amino-5-(4-hydroxybenzyl)-6-(D-ribitylimino)-5,6-dihydrouracil. 5-Amino-6-(1-D-ribitylamino)uracil + L-Tyrosine + S-Adenosyl-L-methionine <=> 5-Amino-5-(4-hydroxybenzyl)-6-(D-ribitylimino)-5,6-dihydrouracil + Iminoglycine + L-Methionine + 5'-Deoxyadenosine (R12161, EC 2.5.1.147). Catalysed by 5-amino-6-(D-ribitylamino)uracil---L-tyrosine 4-hydroxyphenyl transferase: cofH (HYG87_03440).
2. 5-Amino-5-(4-hydroxybenzyl)-6-(D-ribitylimino)-5,6-dihydrouracil => 7,8-Didemethyl-8-hydroxy-5-deazariboflavin. 5-Amino-5-(4-hydroxybenzyl)-6-(D-ribitylimino)-5,6-dihydrouracil + S-Adenosyl-L-methionine <=> 7,8-Didemethyl-8-hydroxy-5-deazariboflavin + Ammonia + L-Methionine + 5'-Deoxyadenosine (R12162, EC 4.3.1.32). Catalysed by 7,8-didemethyl-8-hydroxy-5-deazariboflavin synthase: cofG (HYG87_05130).
3. New starting compound: (2S)-2-Phospholactate => (2S)-Lactyl-2-diphospho-5'-guanosine. (2S)-2-Phospholactate + GTP <=> (2S)-Lactyl-2-diphospho-5'-guanosine + Diphosphate (R09397, EC 2.7.7.68). Catalysed by 2-phospho-L-lactate/phosphoenolpyruvate guanylyltransferase: cofC (HYG87_09655).
4. (2S)-Lactyl-2-diphospho-5'-guanosine + 7,8-Didemethyl-8-hydroxy-5-deazariboflavin => Coenzyme F420-0. 7,8-Didemethyl-8-hydroxy-5-deazariboflavin + (2S)-Lactyl-2-diphospho-5'-guanosine <=> Coenzyme F420-0 + GMP (R09398, EC 2.7.8.28). Catalysed by LPPG:FO 2-phospho-L-lactate transferase: HYG87_04415.
5. Coenzyme F420-0 => Coenzyme F420-1. Coenzyme F420-0 + GTP + L-Glutamate <=> Coenzyme F420-1 + GDP + Orthophosphate (R09399, EC 6.3.2.31). Catalysed by coenzyme F420-0:L-glutamate ligase / coenzyme F420-1:gamma-L-glutamate ligase: HYG87_04410.
6. Coenzyme F420-1 => Coenzyme F420. Coenzyme F420-1 + GTP + L-Glutamate <=> Coenzyme F420 + GDP + Orthophosphate (R09400, EC 6.3.2.34). Catalysed by coenzyme F420-0:L-glutamate ligase / coenzyme F420-1:gamma-L-glutamate ligase: HYG87_04410.

Reaction sequence 5
1. UMP <=> UDP. ATP + UMP <=> ADP + UDP (R00158, EC 2.7.4.22). Catalysed by uridylate kinase: pyrH (HYG87_03690).
2. UDP <=> UTP. ATP + UDP <=> ADP + UTP (R00156, EC 2.7.4.6). Catalysed by nucleoside-diphosphate kinase: ndk (HYG87_00065).
3. UTP => CTP. ATP + UTP + Ammonia <=> ADP + Orthophosphate + CTP (R00571, EC 6.3.4.2). Catalysed by CTP synthase: pyrG (HYG87_01265). Alternatively: ATP + UTP + L-Glutamine + H2O <=> ADP + Orthophosphate + CTP + L-Glutamate (R00573, EC 6.3.4.2). Catalysed by CTP synthase: pyrG.
4. CTP <=> CDP. ATP + CDP <=> ADP + CTP (R00570, EC 2.7.4.6). Catalysed by nucleoside-diphosphate kinase: ndk.

Reaction sequence 6
1. GTP => (8S)-3',8-Cyclo-7,8-dihydroguanosine 5'-triphosphate. GTP + S-Adenosyl-L-methionine + Reduced acceptor <=> (8S)-3',8-Cyclo-7,8-dihydroguanosine 5'-triphosphate + 5'-Deoxyadenosine + L-Methionine + Acceptor (R09394, EC 4.1.99.22). Catalysed by GTP 3',8-cyclase: moaA (HYG87_07070).
2. (8S)-3',8-Cyclo-7,8-dihydroguanosine 5'-triphosphate => Precursor Z. (8S)-3',8-Cyclo-7,8-dihydroguanosine 5'-triphosphate + H2O <=> Precursor Z + Diphosphate (R11372, EC 4.6.1.17). Catalysed by cyclic pyranopterin monophosphate synthase: moaC (HYG87_03375).
3. Precursor Z => Molybdopterin. Precursor Z + 2 Thiocarboxy-[sulfur-carrier protein] <=> Molybdopterin + 2 Sulfur-carrier protein (R09395, EC 2.8.1.12). Catalysed by molybdopterin synthase catalytic subunit: HYG87_10315.
4. Molybdopterin => Adenylated molybdopterin. ATP + Molybdopterin <=> Diphosphate + Adenylated molybdopterin (R09726, EC 2.7.7.75). Catalysed by molybdopterin adenylyltransferase: HYG87_08810.
5. Adenylated molybdopterin => Molybdoenzyme molybdenum cofactor. Adenylated molybdopterin + Molybdate <=> Molybdoenzyme molybdenum cofactor + AMP + H2O (R09735, EC 2.10.1.1). Catalysed by molybdopterin molybdotransferase: HYG87_04090, HYG87_06065.

Reaction sequence 7 (genes listed for only part of it)
1. Glycine + NAD+ => ADP-5-ethyl-4-methylthiazole-2-carboxylate. NAD+ + Glycine + Hydrogen sulfide <=> Nicotinamide + ADP-5-ethyl-4-methylthiazole-2-carboxylate + 3 H2O (R12026, EC 2.4.2.59). Catalysed by sulfide-dependent adenosine diphosphate thiazole synthase: HYG87_01485, HYG87_07505.
2. ADP-5-ethyl-4-methylthiazole-2-carboxylate => 2-(2-Carboxy-4-methylthiazol-5-yl)ethyl phosphate. Reaction R10711. No gene is listed for this step.
3. New starting compound: Aminoimidazole ribotide => 4-Amino-2-methyl-5-(phosphooxymethyl)pyrimidine. Aminoimidazole ribotide + S-Adenosyl-L-methionine <=> 4-Amino-2-methyl-5-(phosphooxymethyl)pyrimidine + 5'-Deoxyadenosine + L-Methionine + Formate + CO (R03472, EC 4.1.99.17). Catalysed by phosphomethylpyrimidine synthase: thiC (HYG87_07020), thiC (HYG87_07235).
4. 4-Amino-2-methyl-5-(phosphooxymethyl)pyrimidine => 4-Amino-5-hydroxymethyl-2-methylpyrimidine diphosphate. ATP + 4-Amino-2-methyl-5-(phosphooxymethyl)pyrimidine <=> ADP + 4-Amino-5-hydroxymethyl-2-methylpyrimidine diphosphate (R04509, EC 2.7.4.7). Catalysed by hydroxymethylpyrimidine/phosphomethylpyrimidine kinase: thiD (HYG87_09650).
5. 4-Amino-5-hydroxymethyl-2-methylpyrimidine diphosphate + 2-(2-Carboxy-4-methylthiazol-5-yl)ethyl phosphate => Thiamin monophosphate. 4-Amino-5-hydroxymethyl-2-methylpyrimidine diphosphate + 2-(2-Carboxy-4-methylthiazol-5-yl)ethyl phosphate <=> Thiamin monophosphate + Diphosphate + CO2 (R10712, EC 2.5.1.3). Catalysed by thiamine-phosphate diphosphorylase: HYG87_03610.
6. Thiamin monophosphate => Thiamin diphosphate. ATP + Thiamin monophosphate <=> ADP + Thiamin diphosphate (R00617, EC 2.7.4.16). Catalysed by thiamine-monophosphate kinase: thiL (HYG87_06210).

Reaction sequence 8 (genes listed for only part of it)
1. Phosphoenolpyruvate => (2R)-O-Phospho-3-sulfolactate. (2R)-O-Phospho-3-sulfolactate <=> Sulfite + Phosphoenolpyruvate (R07476, EC 4.4.1.19). Catalysed by phosphosulfolactate synthase: comA (HYG87_07735).
2. (2R)-O-Phospho-3-sulfolactate => (2R)-3-Sulfolactate. (2R)-O-Phospho-3-sulfolactate + H2O <=> (2R)-3-Sulfolactate + Orthophosphate (R05789, EC 3.1.3.71). Catalysed by 2-phosphosulfolactate phosphatase: comB (HYG87_05030).
3. (2R)-3-Sulfolactate => 3-Sulfopyruvate. (2R)-3-Sulfolactate + NAD+ <=> 3-Sulfopyruvate + NADH + H+ (R07136, EC 1.1.1.337). Catalysed by L-2-hydroxycarboxylate dehydrogenase (NAD+): HYG87_05175.
4. 3-Sulfopyruvate => Sulfoacetaldehyde. 3-Sulfopyruvate <=> Sulfoacetaldehyde + CO2 (R05774, EC 4.1.1.79). Catalysed by sulfopyruvate decarboxylase subunit alpha: comD (HYG87_05180); sulfopyruvate decarboxylase subunit beta: comE (HYG87_05185).
5. Sulfoacetaldehyde => Coenzyme M. Reaction R09153. No gene is listed for this step.

Reaction sequence 9
1. IMP => N6-(1,2-Dicarboxyethyl)-AMP. GTP + IMP + L-Aspartate <=> GDP + Orthophosphate + N6-(1,2-Dicarboxyethyl)-AMP (R01135, EC 6.3.4.4). Catalysed by adenylosuccinate synthase: HYG87_09645.
2. N6-(1,2-Dicarboxyethyl)-AMP => AMP. N6-(1,2-Dicarboxyethyl)-AMP <=> Fumarate + AMP (R01083, EC 4.3.2.2). Catalysed by adenylosuccinate lyase: HYG87_06970.
3. AMP => ADP. ATP + AMP <=> 2 ADP (R00127, EC 2.7.4.3). Catalysed by adenylate kinase: HYG87_07680, HYG87_09250; adenylate kinase: HYG87_07500.
4. ADP => ATP. ATP + NDP <=> ADP + Nucleoside triphosphate (R00331, EC 2.7.4.6). Catalysed by nucleoside-diphosphate kinase: ndk.

Reaction sequence 10 (genes listed for only part of it)
1. Uroporphyrinogen III => Precorrin 2. Reaction R03194 (cobA), as in step 1 of reaction sequence 1.
2. Precorrin 2 => Precorrin 3A. S-Adenosyl-L-methionine + Precorrin 2 <=> S-Adenosyl-L-homocysteine + Precorrin 3A + H+ (R03948, EC 2.1.1.130). Catalysed by precorrin-2/cobalt-factor-2 C20-methyltransferase: cobI.
3. Precorrin 3A => Precorrin 3B. Reaction R05217. No gene is listed for this step.
4. Precorrin 3B => Precorrin 4. S-Adenosyl-L-methionine + Precorrin 3B <=> S-Adenosyl-L-homocysteine + Precorrin 4 (R05180, EC 2.1.1.131). Catalysed by precorrin-3B C17-methyltransferase / cobalt-factor III methyltransferase: cobJ.
5. Precorrin 4 => Precorrin 5. S-Adenosyl-L-methionine + Precorrin 4 <=> S-Adenosyl-L-homocysteine + Precorrin 5 (R05181, EC 2.1.1.133). Catalysed by precorrin-4/cobalt-precorrin-4 C11-methyltransferase: cobM.
6. Precorrin 5 => Precorrin 6X. Reaction R05219. No gene is listed for this step.
7. Precorrin 6X => Precorrin 6Y. Precorrin 6Y + NADP+ <=> Precorrin 6X + NADPH + H+ (R05150, EC 1.3.1.54). Catalysed by precorrin-6A/cobalt-precorrin-6A reductase: cobK.
8. Precorrin 6Y => Precorrin 8X. Reaction R05149. No gene is listed for this step.
9. Precorrin 8X <=> Hydrogenobyrinate (R05177, EC 5.4.99.61). Catalysed by precorrin-8X/cobalt-precorrin-8 methylmutase: HYG87_09905.
10. Hydrogenobyrinate => Hydrogenobyrinate a,c diamide. Hydrogenobyrinate + 2 L-Glutamine + 2 ATP + 2 H2O <=> Hydrogenobyrinate a,c diamide + 2 Orthophosphate + 2 L-Glutamate + 2 ADP (R05224, EC 6.3.5.9). Catalysed by cobyrinic acid a,c-diamide synthase: cfbB.
11. Hydrogenobyrinate a,c diamide => Cob(II)yrinate a,c diamide. Hydrogenobyrinate a,c diamide + Cobalt ion + ATP + H2O <=> Cob(II)yrinate a,c diamide + Orthophosphate + ADP + H+ (R05227, EC 6.6.1.2). Catalysed by cobaltochelatase CobN: bchH (HYG87_01100), HYG87_02570, HYG87_06535.

Reaction sequence 11 (genes listed for only part of it)
1. L-Glutamate => L-Glutamyl-tRNA(Glu). tRNA(Glu) + L-Glutamate + ATP <=> L-Glutamyl-tRNA(Glu) + Diphosphate + AMP (R05578, EC 6.1.1.17). Catalysed by glutamyl-tRNA synthetase: HYG87_09380.
2. L-Glutamyl-tRNA(Glu) => (S)-4-Amino-5-oxopentanoate. L-Glutamyl-tRNA(Glu) + NADPH + H+ <=> (S)-4-Amino-5-oxopentanoate + tRNA(Glu) + NADP+ (R04109, EC 1.2.1.70). Catalysed by glutamyl-tRNA reductase: HYG87_04445.
3. (S)-4-Amino-5-oxopentanoate => 5-Aminolevulinate. 5-Aminolevulinate <=> (S)-4-Amino-5-oxopentanoate (R02272, EC 5.4.3.8). Catalysed by glutamate-1-semialdehyde 2,1-aminomutase: hemL (HYG87_09900).
4. 5-Aminolevulinate => Porphobilinogen. 2 5-Aminolevulinate <=> Porphobilinogen + 2 H2O (R00036, EC 4.2.1.24). Catalysed by porphobilinogen synthase: hemB (HYG87_03020).
5. Porphobilinogen => Hydroxymethylbilane. 4 Porphobilinogen + H2O <=> Hydroxymethylbilane + 4 Ammonia (R00084, EC 2.5.1.61). Catalysed by hydroxymethylbilane synthase: hemC (HYG87_03665).
6. Hydroxymethylbilane => Uroporphyrinogen III. Hydroxymethylbilane <=> Uroporphyrinogen III + H2O (R03165, EC 4.2.1.75). Catalysed by uroporphyrinogen-III synthase: HYG87_10225.
7. Uroporphyrinogen III => Coproporphyrinogen III. Reaction R03197. No gene is listed for this step.
8. Coproporphyrinogen III => Protoporphyrinogen IX. Reaction R03220 or R06895. No gene is listed for this step.
9. Protoporphyrinogen IX => Protoporphyrin. Protoporphyrinogen IX + 3 Quinone <=> Protoporphyrin + 3 Hydroquinone (R09489, EC 1.3.5.3). Catalysed by menaquinone-dependent protoporphyrinogen oxidase: HYG87_08280.
10. Protoporphyrin => Heme. Reaction R00310. No gene is listed for this step.

Reaction sequence 12 (genes listed for only part of it)
1. L-Aspartate => Iminoaspartate. L-Aspartate + NAD+ <=> Iminoaspartate + NADH + H+ (R07410, EC 1.4.1.21). Catalysed by aspartate dehydrogenase: HYG87_03960. Alternatively: L-Aspartate + NADP+ <=> Iminoaspartate + NADPH + H+ (R07407, EC 1.4.1.21). Catalysed by aspartate dehydrogenase: HYG87_03960.
2. Iminoaspartate => Quinolinate. Quinolinate + 2 H2O + Orthophosphate <=> Iminoaspartate + Glycerone phosphate (R04292, EC 2.5.1.72). Catalysed by quinolinate synthase: nadA (HYG87_08635).
3. Quinolinate => Nicotinate D-ribonucleotide. Nicotinate D-ribonucleotide + Diphosphate + CO2 <=> Quinolinate + 5-Phospho-alpha-D-ribose 1-diphosphate (R03348, EC 2.4.2.19). Catalysed by nicotinate-nucleotide pyrophosphorylase (carboxylating): nadC (HYG87_08660).
4. Nicotinate D-ribonucleotide => Deamino-NAD+. Reaction R03005. No gene is listed for this step.
5. Deamino-NAD+ => NAD+. ATP + Deamino-NAD+ + Ammonia <=> AMP + Diphosphate + NAD+ (R00189, EC 6.3.1.5). Catalysed by NAD+ synthase: HYG87_06845.

Reaction sequence 13 (genes listed for only part of it)
1. GTP => 2,5-Diamino-6-(5-phospho-D-ribosylamino)pyrimidin-4(3H)-one. Reaction R00425. No gene is listed for this step.
2. 2,5-Diamino-6-(5-phospho-D-ribosylamino)pyrimidin-4(3H)-one => 2,5-Diamino-6-(5-phospho-D-ribitylamino)pyrimidin-4(3H)-one. 2,5-Diamino-6-(5-phospho-D-ribosylamino)pyrimidin-4(3H)-one + NADH + H+ <=> 2,5-Diamino-6-(5-phospho-D-ribitylamino)pyrimidin-4(3H)-one + NAD+ (R09375, EC 1.1.1.302). Catalysed by 2,5-diamino-6-(ribosylamino)-4(3H)-pyrimidinone 5'-phosphate reductase: HYG87_09850. Alternatively: 2,5-Diamino-6-(5-phospho-D-ribosylamino)pyrimidin-4(3H)-one + NADPH + H+ <=> 2,5-Diamino-6-(5-phospho-D-ribitylamino)pyrimidin-4(3H)-one + NADP+ (R09376, EC 1.1.1.302). Catalysed by 2,5-diamino-6-(ribosylamino)-4(3H)-pyrimidinone 5'-phosphate reductase: HYG87_09850.
3. 2,5-Diamino-6-(5-phospho-D-ribitylamino)pyrimidin-4(3H)-one => 5-Amino-6-(5'-phospho-D-ribitylamino)uracil. Reaction R09377. No gene is listed for this step.
4. 5-Amino-6-(5'-phospho-D-ribitylamino)uracil => 5-Amino-6-(1-D-ribitylamino)uracil. Reaction R07280. No gene is listed for this step.
5. New starting compound: D-Ribulose 5-phosphate => L-3,4-Dihydroxybutan-2-one 4-phosphate. D-Ribulose 5-phosphate <=> L-3,4-Dihydroxybutan-2-one 4-phosphate + Formate (R07281, EC 4.1.99.12). Catalysed by 3,4-dihydroxy 2-butanone 4-phosphate synthase: ribB (HYG87_06780).
6. 5-Amino-6-(1-D-ribitylamino)uracil + L-3,4-Dihydroxybutan-2-one 4-phosphate => 6,7-Dimethyl-8-(D-ribityl)lumazine. 5-Amino-6-(1-D-ribitylamino)uracil + L-3,4-Dihydroxybutan-2-one 4-phosphate <=> 6,7-Dimethyl-8-(D-ribityl)lumazine + 2 H2O + Orthophosphate (R04457, EC 2.5.1.78). Catalysed by 6,7-dimethyl-8-ribityllumazine synthase: HYG87_06175.
7. 6,7-Dimethyl-8-(D-ribityl)lumazine => Riboflavin. 2 6,7-Dimethyl-8-(D-ribityl)lumazine <=> Riboflavin + 5-Amino-6-(1-D-ribitylamino)uracil (R00066, EC 2.5.1.9). Catalysed by riboflavin synthase: ribC (HYG87_10410).
8. Riboflavin => FMN. Reaction R00549. No gene is listed for this step.
9. FMN => FAD. Reaction R00161. No gene is listed for this step.

Reaction sequence 14 (genes listed for only part of it)
1. 3-Methyl-2-oxobutanoic acid => 2-Dehydropantoate. Reaction R01226. No gene is listed for this step.
2. 2-Dehydropantoate => (R)-Pantoate. Reaction R02472. No gene is listed for this step.
3. (R)-Pantoate => (R)-4-Phosphopantoate. ATP + (R)-Pantoate <=> ADP + (R)-4-Phosphopantoate (R09378, EC 2.7.1.169). Catalysed by pantoate kinase: HYG87_09840.
4. (R)-4-Phosphopantoate => D-4'-Phosphopantothenate. ATP + (R)-4-Phosphopantoate + beta-Alanine <=> AMP + Diphosphate + D-4'-Phosphopantothenate (R09379, EC 6.3.2.36). Catalysed by 4-phosphopantoate---beta-alanine ligase: HYG87_01195.
5. D-4'-Phosphopantothenate => (R)-4'-Phosphopantothenoyl-L-cysteine. CTP + D-4'-Phosphopantothenate + L-Cysteine <=> CMP + Diphosphate + (R)-4'-Phosphopantothenoyl-L-cysteine (R04231, EC 6.3.2.5). Catalysed by phosphopantothenoylcysteine decarboxylase / phosphopantothenate---cysteine ligase: coaBC (HYG87_05225).
6. (R)-4'-Phosphopantothenoyl-L-cysteine => Pantetheine 4'-phosphate. (R)-4'-Phosphopantothenoyl-L-cysteine <=> Pantetheine 4'-phosphate + CO2 (R03269, EC 4.1.1.36). Catalysed by phosphopantothenoylcysteine decarboxylase / phosphopantothenate---cysteine ligase: coaBC.
7. Pantetheine 4'-phosphate => Dephospho-CoA. ATP + Pantetheine 4'-phosphate <=> Diphosphate + Dephospho-CoA (R03035, EC 2.7.7.3). Catalysed by pantetheine-phosphate adenylyltransferase: HYG87_08995.
8. Dephospho-CoA => CoA. GTP + Dephospho-CoA <=> GDP + CoA (R12608, EC 2.7.1.237). Catalysed by GTP-dependent dephospho-CoA kinase: HYG87_00025.

Reaction sequence 15 (genes listed for only part of it)
1. D-Glyceraldehyde 3-phosphate => (5-Formylfuran-3-yl)methyl phosphate. (5-Formylfuran-3-yl)methyl phosphate + Orthophosphate + 2 H2O <=> 2 D-Glyceraldehyde 3-phosphate (R10935, EC 4.2.3.153). Catalysed by (5-formylfuran-3-yl)methyl phosphate synthase: HYG87_10375.
2. (5-Formylfuran-3-yl)methyl phosphate => [5-(Aminomethyl)furan-3-yl]methyl phosphate. Reaction R11038. No gene is listed for this step.
3. [5-(Aminomethyl)furan-3-yl]methyl phosphate => [5-(Aminomethyl)furan-3-yl]methyl diphosphate. [5-(Aminomethyl)furan-3-yl]methyl phosphate + ATP <=> [5-(Aminomethyl)furan-3-yl]methyl diphosphate + ADP (R11039, EC 2.7.4.31). Catalysed by 5-(aminomethyl)-3-furanmethanol phosphate kinase: HYG87_07850.
4. New starting compound: L-Tyrosine => Tyramine. L-Tyrosine <=> Tyramine + CO2 (R00736, EC 4.1.1.25). Catalysed by tyrosine decarboxylase / aspartate 1-decarboxylase: mfnA (HYG87_04775).
5. Tyramine => gamma-Glutamyltyramine. ATP + Tyramine + L-Glutamate <=> ADP + Orthophosphate + gamma-Glutamyltyramine (R10902, EC 6.3.4.24). Catalysed by tyramine---L-glutamate ligase: HYG87_03505.
6. [5-(Aminomethyl)furan-3-yl]methyl diphosphate + gamma-Glutamyltyramine => (4-{4-[2-(gamma-L-Glutamylamino)ethyl]phenoxymethyl}furan-2-yl)methanamine. [5-(Aminomethyl)furan-3-yl]methyl diphosphate + gamma-Glutamyltyramine <=> (4-{4-[2-(gamma-L-Glutamylamino)ethyl]phenoxymethyl}furan-2-yl)methanamine + Diphosphate (R11040, EC 2.5.1.131). Catalysed by (4-(4-[2-(gamma-L-glutamylamino)ethyl]phenoxymethyl)furan-2-yl)methanamine synthase: HYG87_03500.

Reaction sequence 16 (genes listed for only part of it)
1. Sirohydrochlorin => Nickel-sirohydrochlorin. Sirohydrochlorin + Nickel(2+) <=> Nickel-sirohydrochlorin + 2 H+ (R11626, EC 4.99.1.11). Catalysed by sirohydrochlorin cobalto/nickelchelatase: cfbA.
2. Nickel-sirohydrochlorin => Nickel-sirohydrochlorin a,c-diamide. Reaction R11627. No gene is listed for this step.
3. Nickel-sirohydrochlorin a,c-diamide => 15,17(3)-Seco-F430-17(3)-acid. ATP + Nickel-sirohydrochlorin a,c-diamide + 3 Reduced acceptor + H2O <=> ADP + Orthophosphate + 15,17(3)-Seco-F430-17(3)-acid + 3 Acceptor (R11628, EC 6.3.3.7). Catalysed by Ni-sirohydrochlorin a,c-diamide reductive cyclase subunit CfbC: cfbC (HYG87_02415); Ni-sirohydrochlorin a,c-diamide reductive cyclase subunit CfbD: cfbD (HYG87_06895).
4. 15,17(3)-Seco-F430-17(3)-acid => Coenzyme F430. 15,17(3)-Seco-F430-17(3)-acid + ATP <=> Coenzyme F430 + ADP + Orthophosphate (R11629, EC 6.4.1.9). Catalysed by coenzyme F430 synthetase: cfbE (HYG87_03660).

Further reactions
Adenylyl-[sulfur-carrier protein] => Thiocarboxy-[sulfur-carrier protein]. [Enzyme]-S-sulfanylcysteine + Adenylyl-[sulfur-carrier protein] + Reduced acceptor <=> AMP + Thiocarboxy-[sulfur-carrier protein] + [Enzyme]-cysteine + Acceptor (R07461, EC 2.8.1.4). Catalysed by tRNA uracil 4-sulfurtransferase: thiI (HYG87_01490), thiI (HYG87_07795).
4-Hydroxy-3-polyprenylbenzoate => 2-Polyprenylphenol. 2-Polyprenylphenol + CO2 <=> 4-Hydroxy-3-polyprenylbenzoate (R04985, EC 4.1.1.98). Catalysed by flavin prenyltransferase: HYG87_10325.
Adenosyl cobyrinate a,c diamide => Adenosyl cobyrinate hexaamide. Adenosyl cobyrinate a,c diamide + 4 L-Glutamine + 4 ATP + 4 H2O <=> Adenosyl cobyrinate hexaamide + 4 L-Glutamate + 4 Orthophosphate + 4 ADP (R05225, EC 6.3.5.10). Catalysed by adenosylcobyric acid synthase: cobQ (HYG87_03255).
Adenosyl cobyrinate hexaamide => Adenosyl cobinamide. ATP + Adenosyl cobyrinate hexaamide + (R)-1-Aminopropan-2-ol <=> ADP + Orthophosphate + Adenosyl cobinamide (R07302, EC 6.3.1.10). Catalysed by adenosylcobinamide-phosphate synthase: HYG87_06275.
Adenosyl cobyrinate hexaamide => Adenosyl cobinamide phosphate. Adenosyl cobyrinate hexaamide + D-1-Aminopropan-2-ol O-phosphate + ATP <=> Adenosyl cobinamide phosphate + ADP + Orthophosphate (R06529, EC 6.3.1.10). Catalysed by adenosylcobinamide-phosphate synthase: HYG87_06275.
Adenosine-GDP-cobinamide + alpha-Ribazole => Cobamide coenzyme. Cobamide coenzyme + GMP <=> Adenosine-GDP-cobinamide + alpha-Ribazole (R05223, EC 2.7.8.26). Catalysed by adenosylcobinamide-GDP ribazoletransferase: cobS (HYG87_04750).
D-Glucose 1-phosphate => UDP-glucose. UTP + D-Glucose 1-phosphate <=> Diphosphate + UDP-glucose (R00289, EC 2.7.7.9). Catalysed by UTP--glucose-1-phosphate uridylyltransferase: galU (HYG87_02355).
UDP-glucose => UDP-glucuronate. UDP-glucose + H2O + 2 NAD+ <=> UDP-glucuronate + 2 NADH + 2 H+ (R00286, EC 1.1.1.22). Catalysed by UDPglucose 6-dehydrogenase: HYG87_08320.
Dethiobiotin => Biotin. Dethiobiotin + Sulfur donor + 2 S-Adenosyl-L-methionine + 2 e- + 2 H+ <=> Biotin + 2 L-Methionine + 2 5'-Deoxyadenosine (R01078, EC 2.8.1.6). Catalysed by biotin synthase: bioB (HYG87_04870).
L-Valine <=> 3-Methyl-2-oxobutanoic acid. L-Valine + 2-Oxoglutarate <=> 3-Methyl-2-oxobutanoic acid + L-Glutamate (R01214, EC 2.6.1.42). Catalysed by branched-chain amino acid aminotransferase: HYG87_06365.
L-Aspartate => beta-Alanine. L-Aspartate <=> beta-Alanine + CO2 (R00489, EC 4.1.1.11). Catalysed by tyrosine decarboxylase / aspartate 1-decarboxylase: mfnA.
Tetrahydrofolate => 5,10-Methylenetetrahydrofolate. 5,10-Methylenetetrahydrofolate + Glycine + H2O <=> Tetrahydrofolate + L-Serine (R00945, EC 2.1.2.1). Catalysed by glycine hydroxymethyltransferase: HYG87_06120.
D-Ribose 5-phosphate + D-Glyceraldehyde 3-phosphate + L-Glutamine => Pyridoxal phosphate. D-Ribose 5-phosphate + D-Glyceraldehyde 3-phosphate + L-Glutamine <=> Pyridoxal phosphate + L-Glutamate + 3 H2O + Orthophosphate (R10089, EC 4.3.3.6). Catalysed by pyridoxal 5'-phosphate synthase pdxS subunit: pdxS (HYG87_02525); pyridoxal 5'-phosphate synthase pdxT subunit: pdxT (HYG87_10115).
2,3-Dimethyl-5-phytylquinol <=> gamma-Tocopherol (R07502, EC 5.5.1.24). Catalysed by tocopherol cyclase: HYG87_02110.
2-Methyl-6-phytylquinol <=> delta-Tocopherol (R07503, EC 5.5.1.24). Catalysed by tocopherol cyclase: HYG87_02110.
7,8-Dihydroneopterin 3'-triphosphate => 6-Pyruvoyltetrahydropterin. 7,8-Dihydroneopterin 3'-triphosphate <=> 6-Pyruvoyltetrahydropterin + Triphosphate (R04286, EC 4.2.3.12). Catalysed by 6-pyruvoyltetrahydropterin/6-carboxytetrahydropterin synthase: HYG87_05290.
4-Methyl-5-(2-phosphooxyethyl)thiazole + 4-Amino-5-hydroxymethyl-2-methylpyrimidine diphosphate => Thiamin monophosphate. 4-Amino-5-hydroxymethyl-2-methylpyrimidine diphosphate + 4-Methyl-5-(2-phosphooxyethyl)thiazole <=> Diphosphate + Thiamin monophosphate (R03223, EC 2.5.1.3). Catalysed by thiamine-phosphate diphosphorylase: HYG87_03610.
NAD+ => NADP+. ATP + NAD+ <=> ADP + NADP+ (R00104, EC 2.7.1.23). Catalysed by NAD+ kinase: HYG87_03655.
6-Hydroxymethyl-7,8-dihydropterin diphosphate => N-[(7,8-Dihydropterin-6-yl)methyl]-4-(beta-D-ribofuranosyl)aniline 5'-phosphate. 6-Hydroxymethyl-7,8-dihydropterin diphosphate + 4-(beta-D-Ribofuranosyl)aniline 5'-phosphate <=> N-[(7,8-Dihydropterin-6-yl)methyl]-4-(beta-D-ribofuranosyl)aniline 5'-phosphate + Diphosphate (R10339, EC 2.5.1.105). Catalysed by 7,8-dihydropterin-6-yl-methyl-4-(beta-D-ribofuranosyl)aminobenzene 5'-phosphate synthase: HYG87_04655.
4-Amino-5-hydroxymethyl-2-methylpyrimidine => 4-Amino-2-methyl-5-(phosphooxymethyl)pyrimidine. ATP + 4-Amino-5-hydroxymethyl-2-methylpyrimidine <=> ADP + 4-Amino-2-methyl-5-(phosphooxymethyl)pyrimidine (R03471, EC 2.7.1.49). Catalysed by hydroxymethylpyrimidine/phosphomethylpyrimidine kinase: thiD.
Enzyme N6-(dihydrolipoyl)lysine <=> Enzyme N6-(lipoyl)lysine. Enzyme N6-(dihydrolipoyl)lysine + NAD+ <=> Enzyme N6-(lipoyl)lysine + NADH + H+ (R07618, EC 1.8.1.4). Catalysed by dihydrolipoyl dehydrogenase: HYG87_07625.
L-Methionine => S-Adenosyl-L-methionine. Orthophosphate + Diphosphate + S-Adenosyl-L-methionine <=> ATP + L-Methionine + H2O (R00177, EC 2.5.1.6). Catalysed by S-adenosylmethionine synthetase: HYG87_06100.
L-Cysteine => [Enzyme]-S-sulfanylcysteine. [Enzyme]-cysteine + L-Cysteine <=> [Enzyme]-S-sulfanylcysteine + L-Alanine (R07460, EC 2.8.1.7). Catalysed by cysteine desulfurase: nifS (HYG87_01460), HYG87_09510.
7,8-Dihydromethanopterin => 5,6,7,8-Tetrahydromethanopterin. 5,6,7,8-Tetrahydromethanopterin + Acceptor <=> 7,8-Dihydromethanopterin + Reduced acceptor (R10802, EC 1.5.99.15). Catalysed by dihydromethanopterin reductase (acceptor): HYG87_06115.

The pathway described above: Biosynthesis of cofactors - Methanobacterium alkalithermotolerans
KEGG pathway meme01240
Class: Pathway map

Modules complete in this genome
Coenzyme M biosynthesis (M00358)
Adenine ribonucleotide biosynthesis, IMP => ADP,ATP (M00049)
De novo pyrimidine biosynthesis, glutamine (+ PRPP) => UMP (M00051)
Pyrimidine ribonucleotide biosynthesis, UMP => UDP/UTP,CDP/CTP (M00052)
F420 biosynthesis, archaea (M00378)
2-Oxocarboxylic acid chain extension, 2-oxoglutarate => 2-oxoadipate => 2-oxopimelate => 2-oxosuberate (M00608)
Molybdenum cofactor biosynthesis, GTP => molybdenum cofactor (M00880)
Pyridoxal phosphate biosynthesis, R5P + glyceraldehyde-3P + glutamine => pyridoxal-P (M00916)
Thiamine biosynthesis, archaea, AIR (+ NAD+) => TMP/TPP (M00896)
Cobalamin biosynthesis, anaerobic, uroporphyrinogen III => sirohydrochlorin => cobyrinate a,c-diamide (M00924)
